Cardiolipin Biosynthesis CL(12:0/14:0/i-17:0/20:0) (SMP0190225)

Organism: Homo sapiens
Category: Metabolite Pathway / Metabolic

Description:
Cardiolipin (CL) is an important component of the inner mitochondrial membrane where it constitutes about 20% of the total lipid composition. It is essential for the optimal function of numerous enzymes that are involved in mitochondrial energy metabolism (Wikipedia). Cardiolipin biosynthesis occurs mainly in the mitochondria, but there also exists an alternative synthesis route for CDP-diacylglycerol that takes place in the endoplasmic reticulum. This second route may supplement this pathway. All membrane-localized enzymes are coloured dark green in the image. First, dihydroxyacetone phosphate (or glycerone phosphate) from glycolysis is used by the cytosolic enzyme glycerol-3-phosphate dehydrogenase [NAD(+)] to synthesize sn-glycerol 3-phosphate. Second, the mitochondrial outer membrane enzyme glycerol-3-phosphate acyltransferase esterifies an acyl-group to the sn-1 position of sn-glycerol 3-phosphate to form 1-acyl-sn-glycerol 3-phosphate (lysophosphatidic acid or LPA). Third, the enzyme 1-acyl-sn-glycerol-3-phosphate acyltransferase converts LPA into phosphatidic acid (PA or 1,2-diacyl-sn-glycerol 3-phosphate) by esterifying an acyl-group to the sn-2 position of the glycerol backbone. PA is then transferred to the inner mitochondrial membrane to continue cardiolipin synthesis. Fourth, magnesium-dependent phosphatidate cytidylyltransferase catalyzes the conversion of PA into CDP-diacylglycerol. Fifth, CDP-diacylglycerol--glycerol-3-phosphate 3-phosphatidyltransferase synthesizes phosphatidylglycerophosphate (PGP). Sixth, phosphatidylglycerophosphatase and protein-tyrosine phosphatase dephosphorylates PGP to form phosphatidylglycerol (PG). Last, cardiolipin synthase catalyzes the synthesis of cardiolipin by transferring a phosphatidyl group from a second CDP-diacylglycerol to PG. It requires a divalent metal cation cofactor.

References:
PMID 16678169, PMID 21173190, PMID 22409430, PMID 18238778, PMID 24549054, PMID 7772607, PMID 14702039, PMID 17974005